Cysteine and methionine metabolism in an organism or community that the file does not name
Subsystem of Salmonella_SEED_model (Waschina/gapseqEval), a genome-scale metabolic model of an organism or community that the file does not name. It holds 19 reactions and 18 genes.
The model file names no subsystems; reactions are grouped by the subsystem or pathway that their identifiers have in BiGG, VMH, KEGG or MetaCyc, so a group may be only a fragment of its pathway.

- Acetyl-CoA + L-Serine → CoA + O-Acetyl-L-serine in the cytosol_0. acetyl CoA L serine O acetyltransferase (EC 2.3.1.30), encoded by 6666666.524383.peg.3715.
- H2S + O-Acetyl-L-serine → Acetate + L-Cysteine in the cytosol_0. O3 acetyl L serine hydrogen sulfide 2 amino 2 carboxyethyltransferase (EC 2.5.1.47, 2.5.1.65), encoded by 6666666.524383.peg.2494 or 6666666.524383.peg.2501.
- L-Cysteine + O-Acetyl-L-homoserine ⇌ Acetate + H+ + Cystathionine in the cytosol_0. O-Acetyl-L-homoserine succinate-lyase (adding cysteine) (EC 2.5.1.48), encoded by 6666666.524383.peg.4042.
- H2O + L-Cysteine → NH3 + Pyruvate + H+ + H2S in the cytosol_0. L Cysteine hydrogen sulfide lyase deaminating pyruvate forming (EC 4.1.99.1, 4.4.1.1, 4.4.1.28), encoded by 6666666.524383.peg.3098.
- Sulfite + Mercaptopyruvate ⇌ Pyruvate + H2S2O3 in the cytosol_0. 3-Mercaptopyruvate:cyanide sulfurtransferase (EC 2.8.1.2), encoded by 6666666.524383.peg.787.
- 3-Sulfolactate ⇌ Pyruvate + Sulfite in the cytosol_0. 3-sulfolactate bisulfite-lyase (EC 4.4.1.24), encoded by 6666666.524383.peg.1706.
- Homocysteine + 5-Methyltetrahydropteroyltri-L-glutamate ⇌ L-Methionine + Tetrahydropteroyltri-L-glutamate in the cytosol_0. 5 Methyltetrahydropteroyltri L glutamate L homocysteine S methyltransferase (EC 2.1.1.14), encoded by 6666666.524383.peg.3929.
- S-Adenosyl-L-methionine + Homocysteine ⇌ S-Adenosyl-homocysteine + L-Methionine + H+ in the cytosol_0. S-Adenosyl-L-methionine:L-homocysteine S-methyltransferase (EC 2.1.1.10), encoded by 6666666.524383.peg.264.
- H2O + S-Adenosyl-homocysteine ⇌ Adenine + S-Ribosylhomocysteine in the cytosol_0. S-Adenosyl-L-homocysteine homocysteinylribohydrolase (EC 3.2.2.9), encoded by 6666666.524383.peg.161 and 6666666.524383.peg.161.
- H2O + 5-Methylthioadenosine ⇌ Adenine + 5-Methylthio-D-ribose in the cytosol_0. Methylthioadenosine methylthioribohydrolase (EC 3.2.2.16, 3.2.2.9), encoded by 6666666.524383.peg.161 and 6666666.524383.peg.161.
- H2O + ATP + L-Methionine → Phosphate + PPi + S-Adenosyl-L-methionine + H+ in the cytosol_0. ATP L methionine S adenosyltransferase (EC 2.5.1.6), encoded by 6666666.524383.peg.3029.
- S-Adenosyl-L-methionine + H+ → CO2 + S-Adenosylmethioninamine in the cytosol_0. S adenosyl L methionine carboxy lyase 5 deoxy 5 adenosyl3 aminopropylmethylsulfonium forming (EC 4.1.1.50), encoded by 6666666.524383.peg.120.
- Putrescine + S-Adenosylmethioninamine → H+ + 5-Methylthioadenosine + Spermidine in the cytosol_0. S-Adenosylmethioninamine:putrescine 3-aminopropyltransferase (EC 2.5.1.16), encoded by 6666666.524383.peg.121.
- L-Glutamate + 4-methylthio 2-oxobutyrate ⇌ 2-Oxoglutarate + L-Methionine in the cytosol_0. 2-keto-4-methylthiobutyrate transamination (EC 2.6.1.5, 2.6.1.57), encoded by 6666666.524383.peg.620.
- H2O + L-Methionine ⇌ NH3 + 2-Oxobutyrate + MTTL in the cytosol_0. L methionine methanethiol lyase deaminating2 oxobutanoate forming (EC 4.4.1.11), encoded by 6666666.524383.peg.1985.
- Homocysteine + 5-Methyltetrahydrofolate ⇌ L-Methionine + Tetrahydrofolate in the cytosol_0. 5-Methyltetrahydrofolate:L-homocysteine S-methyltransferase (EC 2.1.1.13), encoded by 6666666.524383.peg.4114.
- NAD + 3-Mercaptolactate ⇌ NADH + H+ + Mercaptopyruvate in the cytosol_0. 3-Mercaptolactate:NAD+ oxidoreductase (EC 1.1.1.27), encoded by 6666666.524383.peg.3713.
- Succinyl-CoA + L-Homoserine → CoA + O-Succinyl-L-homoserine in the cytosol_0. Succinyl-CoA:L-homoserine O-succinyltransferase (EC 2.3.1.46), encoded by 6666666.524383.peg.4108.
- H2O + O-Succinyl-L-homoserine → NH3 + Succinate + H+ + 2-Oxobutyrate in the cytosol_0. O Succinyl L homoserine succinate lyase deaminating 2 oxobutanoate forming (EC 2.5.1.48, 4.3.1.-), encoded by 6666666.524383.peg.4042.

Genes: 6666666.524383.peg.3715, 6666666.524383.peg.161, 6666666.524383.peg.264, 6666666.524383.peg.2494, 6666666.524383.peg.2501, 6666666.524383.peg.3929, 6666666.524383.peg.3098, 6666666.524383.peg.3029, 6666666.524383.peg.4042, 6666666.524383.peg.787, 6666666.524383.peg.3713, 6666666.524383.peg.1706, 6666666.524383.peg.620, 6666666.524383.peg.1985, 6666666.524383.peg.4114, 6666666.524383.peg.121, 6666666.524383.peg.4108, 6666666.524383.peg.120